Generated from BioCyc Pathway/Genome Database (SystemsBioinformatics/pub-data): ectoine degradation
Organism: Pseudomonas putida KT2440
3 reactions.

- L-aspartate-semialdehyde + NAD+ + H2O -> L-aspartate + NADH + 2 H+ in the CCO-CYTOSOL. L-Aspartate-4-semialdehyde:NAD+ oxidoreductase (EC 1.2.1.-), no gene assigned. BIOCYC: RXN-18427
- ectoine + H2O -> (2S)-2-acetamido-4-aminobutanoate in the CCO-CYTOSOL. R09800 (EC 3.5.4.44), no gene assigned. BIOCYC: RXN-18397
- (2S)-2-acetamido-4-aminobutanoate + H2O -> L-2,4-diaminobutanoate + acetate in the CCO-CYTOSOL. N2-acetyl-L-2,4-diaminobutanoate amidohydrolase (EC 3.5.1.125), no gene assigned. BIOCYC: RXN-18396